L-ascorbate degradation I (bacterial, anaerobic) in an organism or community that the file does not name
Subsystem of ec042 (PaulineGHG/aucomana), a genome-scale metabolic model of an organism or community that the file does not name. It holds 5 reactions and 55 genes.

reaction | equation | compartment | EC | gene rule | PMID
L-ascorbate transport via PEP:Pyr PTS | an [HPr protein]-Nπ-phospho-L-histidine [cytosol] + L-ascorbate [extracellular] => L-ascorbate 6-phosphate [cytosol] + an [HPr]-L-histidine [cytosol] | several | - | (EC042_2624) or (EC042_0707) or (EC042_2896) or (EC042_4675) or (EC042_1903) or (EC042_2638) or (EC042_2325) or (EC042_2626) or (EC042_2400) or (EC042_3432) or (EC042_3906) or (EC042_2326) or (EC042_4676) or (EC042_4039) or (EC042_4718) or (EC042_3424) or (EC042_2908) or (EC042_1789) or (EC042_1982) or (EC042_1171) or (EC042_4328) or (EC042_2402) or (EC042_4324) or (EC042_3141) or (EC042_3433) or (EC042_4323) or (EC042_4748 and EC042_3142) or (EC042_2324) or (EC042_3427) or (EC042_3764) or (EC042_2625) or (EC042_3765) or (EC042_4325) or (EC042_2606) or (EC042_3434) or (EC042_4387) or (EC042_0128) or (EC042_1983) or (EC042_2605) or (EC042_3763) or (EC042_2897) or (EC042_1984) or (EC042_1902) or (EC042_3494) or (EC042_2602) or (EC042_1901) or (EC042_2895) or (EC042_0380) | -
L-ascorbate 6-phosphate lactonase | L-ascorbate 6-phosphate + H2O => 3-dehydro-L-gulonate 6-phosphate | cytosol | - | predicted_CP000802_1_4435_vs_FN554766.1;predicted_UTI89_C4792_vs_FN554766.1;predicted_ECIAI1_4425_vs_FN554766.1 | -
3-keto-L-gulonate-6-phosphate decarboxylase | H+ + 3-dehydro-L-gulonate 6-phosphate => L-xylulose 5-phosphate + CO2 | cytosol | - | EC042_3887 | -
putative L-ribulose-5-phosphate 3-epimerase | L-xylulose 5-phosphate => L-ribulose 5-phosphate | cytosol | - | EC042_3888 | -
L-ribulose-5-phosphate 4-epimerase | L-ribulose 5-phosphate <=> D-xylulose 5-phosphate | cytosol | - | (EC042_0064) or (EC042_3889) or (EC042_4680) | -

Genes: EC042_3888, EC042_0064, EC042_3889, EC042_4680, EC042_2624, EC042_0707, EC042_2896, EC042_4675, EC042_1903, EC042_2638, EC042_2325, EC042_2626, EC042_2400, EC042_3432, EC042_3906, EC042_2326, EC042_4676, EC042_4039, EC042_4718, EC042_3424, EC042_2908, EC042_1789, EC042_1982, EC042_1171, EC042_4328, EC042_2402, EC042_4324, EC042_3141, EC042_3433, EC042_4323, EC042_4748, EC042_3142, EC042_2324, EC042_3427, EC042_3764, EC042_2625, EC042_3765, EC042_4325, EC042_2606, EC042_3434, EC042_4387, EC042_0128, EC042_1983, EC042_2605, EC042_3763, EC042_2897, EC042_1984, EC042_1902, EC042_3494, EC042_2602, EC042_1901, EC042_2895, EC042_0380, predicted_CP000802_1_4435_vs_FN554766.1;predicted_UTI89_C4792_vs_FN554766.1;predicted_ECIAI1_4425_vs_FN554766.1, EC042_3887